Inositol phosphate metabolism - Saccharolobus islandicus LAL14/1
KEGG pathway sic00562
Organism: Saccharolobus islandicus LAL14/1 (Prokaryotes > Archaea > Thermoproteota > Saccharolobus)
Derived from the reference map by orthology, which does not show that the pathway is active here.
Class: Metabolism > Carbohydrate metabolism

## Reactions
* 1D-myo-Inositol 3-phosphate => myo-Inositol. 1D-myo-Inositol 3-phosphate + H2O <=> myo-Inositol + Orthophosphate (R01187, EC 3.1.3.25). Catalysed by myo-inositol-1(or 4)-monophosphatase: SiL_0202.
* Inositol 1-phosphate => myo-Inositol. Inositol 1-phosphate + H2O <=> myo-Inositol + Orthophosphate (R01185, EC 3.1.3.25). Catalysed by myo-inositol-1(or 4)-monophosphatase: SiL_0202.
* Glycerone phosphate => D-Glyceraldehyde 3-phosphate. D-Glyceraldehyde 3-phosphate <=> Glycerone phosphate (R01015, EC 5.3.1.1). Catalysed by triosephosphate isomerase (TIM): SiL_2564.
* myo-Inositol 4-phosphate => myo-Inositol. myo-Inositol 4-phosphate + H2O <=> myo-Inositol + Orthophosphate (R01186, EC 3.1.3.25). Catalysed by myo-inositol-1(or 4)-monophosphatase: SiL_0202.
* D-Glucose 6-phosphate <=> 1D-myo-Inositol 3-phosphate (R07324, EC 5.5.1.4). Catalysed by myo-inositol-1-phosphate synthase: SiL_1193, SiL_1660.
